One subsystem of Path2Models BMID000000141123, a genome-scale metabolic model of Geobacillus sp. (strain C56-T3): 3 reactions and 3 genes.
The model assigns no subsystems; reactions are grouped by the KEGG pathway of their KEGG reaction, so a group may be only a fragment of its pathway. Arrows are two-way because the pipeline did not curate directions.

- H(+) + beta-D-glucose 6-phosphate(2-) + ADP <-> ATP + D-glucopyranose in the intracellular. ATP:D-glucose 6-phosphotransferase (EC 2.7.1.1, 2.7.1.2), encoded by GC56T3_1045.
- 2 H(+) + NADH(2-) + flavin mononucleotide <-> FMNH2 + NAD(+) in the intracellular. FMNH2:NAD+ oxidoreductase (EC 1.5.1.-, 1.5.1.29, 1.5.1.39, 1.5.1.41, 1.5.1.42), encoded by MetaCyc_GI2V_1241_MONOMER.
- 2 H(+) + flavin mononucleotide + NADPH <-> FMNH2 + NADP(+) in the intracellular. FMNH2:NADP+ oxidoreductase (EC 1.5.1.-, 1.5.1.29, 1.5.1.38, 1.5.1.39), encoded by MetaCyc_GI2V_534_MONOMER.

Subsystem: Butirosin and neomycin biosynthesis